Anthocyanin biosynthesis in Lactobacillus crispatus
Subsystem of Lactobacillus crispatus strain UMNLC2 (Tjmoutinho/Lactobacillus), a genome-scale metabolic model of Lactobacillus crispatus. It holds 6 reactions and 1 gene.
The model file names no subsystems; reactions are grouped by the subsystem or pathway that their identifiers have in BiGG, VMH, KEGG or MetaCyc, so a group may be only a fragment of its pathway.

1. hydroxycinnamoyl-CoA:anthocyanidin 3,5-diglucoside 5-O-glucoside-6'''-O-hydroxycinnamoyltransferase, EC 2.3.1.153
   4-Coumaroyl-CoA + Pelargonin <=> CoA + Pelargonidin 3-O-beta-D-glucoside 5-O-(6-coumaroyl-beta-D-glucoside)  (cytosol)
   Genes: 47770__SBML_DOTBSBML_DOT__peg_._415

2. hydroxycinnamoyl-CoA:anthocyanidin 3,5-diglucoside 5-O-glucoside-6'''-O-hydroxycinnamoyltransferase, EC 2.3.1.153
   Caffeoyl-CoA + Cyanin <=> CoA + Cyanidin 3-glucoside 5-caffeoylglucoside  (cytosol)
   Genes: 47770__SBML_DOTBSBML_DOT__peg_._415

3. hydroxycinnamoyl-CoA:anthocyanidin 3,5-diglucoside 5-O-glucoside-6'''-O-hydroxycinnamoyltransferase, EC 2.3.1.153
   Caffeoyl-CoA + Delphin <=> CoA + Delphinidin 3-glucoside 5-caffoyl-glucoside  (cytosol)
   Genes: 47770__SBML_DOTBSBML_DOT__peg_._415

4. hydroxycinnamoyl-CoA:anthocyanidin 3,5-diglucoside 5-O-glucoside-6'''-O-hydroxycinnamoyltransferase, EC 2.3.1.153
   4-Coumaroyl-CoA + Delphin <=> CoA + Delphinidin 3-O-beta-D-glucoside 5-O-(6-coumaroyl-beta-D-glucoside)  (cytosol)
   Genes: 47770__SBML_DOTBSBML_DOT__peg_._415

5. hydroxycinnamoyl-CoA:anthocyanidin 3,5-diglucoside 5-O-glucoside-6'''-O-hydroxycinnamoyltransferase, EC 2.3.1.153
   Caffeoyl-CoA + Pelargonin <=> CoA + Pelargonidin 3-glucoside 5-caffeoylglucoside  (cytosol)
   Genes: 47770__SBML_DOTBSBML_DOT__peg_._415

6. hydroxycinnamoyl-CoA:anthocyanidin 3,5-diglucoside 5-O-glucoside-6'''-O-hydroxycinnamoyltransferase, EC 2.3.1.153
   4-Coumaroyl-CoA + Cyanin <=> CoA + Cyanidin 3-O-beta-D-glucoside 5-O-(6-coumaroyl-beta-D-glucoside)  (cytosol)
   Genes: 47770__SBML_DOTBSBML_DOT__peg_._415